One subsystem of EMBL GEMs Bifidobacterium longum NCC2705, a genome-scale metabolic model of Bifidobacterium longum NCC2705: 22 reactions and 24 genes.
The model file names no subsystems; reactions are grouped by the subsystem or pathway that their identifiers have in BiGG, VMH, KEGG or MetaCyc, so a group may be only a fragment of its pathway.

reaction | equation | compartment | EC | gene rule | PMID
Adenylosuccinate synthase | L-Aspartate + GTP + IMP => N6-(1,2-Dicarboxyethyl)-AMP + GDP + 2 H+ + Phosphate | cytosol | 6.3.4.4 | NP_695737.1 | -
Adenylsuccinate lyase | N6-(1,2-Dicarboxyethyl)-AMP <=> AMP + Fumarate | cytosol | 4.3.2.2 | NP_696947.1 | -
Adenylosuccinate lyase | (S)-2-[5-Amino-1-(5-phospho-D-ribosyl)imidazole-4-carboxamido]succinate <=> 5-Amino-1-(5-Phospho-D-ribosyl)imidazole-4-carboxamide + Fumarate | cytosol | 4.3.2.2 | NP_696947.1 | -
Phosphoribosylaminoimidazolecarboxamide formyltransferase | 10-Formyltetrahydrofolate + 5-Amino-1-(5-Phospho-D-ribosyl)imidazole-4-carboxamide <=> 5-Formamido-1-(5-phospho-D-ribosyl)imidazole-4-carboxamide + 5,6,7,8-Tetrahydrofolate | cytosol | 2.1.2.3 | NP_695916.1 | -
IMP cyclohydrolase | H2O + IMP <=> 5-Formamido-1-(5-phospho-D-ribosyl)imidazole-4-carboxamide | cytosol | 3.5.4.10 | NP_695916.1 | -
Phosphoribosylaminoimidazole carboxylase | 5-amino-1-(5-phospho-D-ribosyl)imidazole + ATP + Bicarbonate => 5-phosphoribosyl-5-carboxyaminoimidazole + ADP + H+ + Phosphate | cytosol | 6.3.4.18 | NP_696300.1 | -
Phosphoribosylaminoimidazole carboxylase (mutase rxn) | 5-amino-1-(5-phospho-D-ribosyl)imidazole-4-carboxylate <=> 5-phosphoribosyl-5-carboxyaminoimidazole | cytosol | 5.4.99.18 | - | -
Aspartate carbamoyltransferase | L-Aspartate + Carbamoyl phosphate => N-Carbamoyl-L-aspartate + H+ + Phosphate | cytosol | 2.1.3.2 | NP_695972.1 and NP_695973.1 | -
Dihydroorotase | (S)-Dihydroorotate + H2O <=> N-Carbamoyl-L-aspartate + H+ | cytosol | 3.5.2.3 | NP_695971.1 | -
CTP synthase (glutamine) | ATP + L-Glutamine + H2O + UTP => ADP + CTP + L-Glutamate + 2 H+ + Phosphate | cytosol | 6.3.4.2 | NP_696051.1 | -
Dihydroorotic acid (menaquinone-8) | (S)-Dihydroorotate + Menaquinone 8 => Menaquinol 8 + Orotate | cytosol | - | NP_695968.1 and NP_695969.1 | -
Orotate phosphoribosyltransferase | Orotidine 5'-phosphate + Diphosphate <=> Orotate + 5-Phospho-alpha-D-ribose 1-diphosphate | cytosol | 2.4.2.10 | NP_695967.1 | -
Glutamine phosphoribosyldiphosphate amidotransferase | L-Glutamine + H2O + 5-Phospho-alpha-D-ribose 1-diphosphate => L-Glutamate + Diphosphate + 5-Phospho-beta-D-ribosylamine | cytosol | 2.4.2.14 | NP_696292.1 or NP_696463.1 | -
Phosphoribosylglycinamide synthase | ATP + Glycine + 5-Phospho-beta-D-ribosylamine <=> ADP + N1-(5-Phospho-D-ribosyl)glycinamide + H+ + Phosphate | cytosol | 6.3.4.13 | NP_696294.1 | -
GAR transformylase-T | ATP + Formate + N1-(5-Phospho-D-ribosyl)glycinamide => ADP + N2-Formyl-N1-(5-phospho-D-ribosyl)glycinamide + H+ + Phosphate | cytosol | 2.1.2.- | NP_696277.1 | -
Phosphoribosylformylglycinamidine synthase | ATP + N2-Formyl-N1-(5-phospho-D-ribosyl)glycinamide + L-Glutamine + H2O => ADP + 2-(Formamido)-N1-(5-phospho-D-ribosyl)acetamidine + L-Glutamate + H+ + Phosphate | cytosol | 6.3.5.3 | NP_696279.1 | -
Dihydoorotic acid dehydrogenase  irreversible | (S)-Dihydroorotate + O2 => Hydrogen peroxide + Orotate | cytosol | 1.3.99.11 | NP_696384.1 or NP_696430.1 or (NP_695968.1 and NP_695969.1) | -
IMP dehydrogenase | H2O + IMP + NAD+ => H+ + NADH + Xanthosine 5'-phosphate | cytosol | 1.1.1.205 | NP_696659.1 | -
GMP synthase | ATP + Ammonium + Xanthosine 5'-phosphate => AMP + GMP + 2 H+ + Diphosphate | cytosol | 6.3.5.2 | NP_695504.1 | -
GMP synthase | ATP + L-Glutamine + H2O + Xanthosine 5'-phosphate => AMP + L-Glutamate + GMP + 2 H+ + Diphosphate | cytosol | 6.3.5.2 | NP_695504.1 or NP_696136.1 | -
Orotidine-5'-phosphate decarboxylase | H+ + Orotidine 5'-phosphate => CO2 + UMP | cytosol | 4.1.1.23 | NP_695299.1 or NP_695970.1 | -
Phosphoribosylaminoimidazolesuccinocarboxamide synthase | 5-amino-1-(5-phospho-D-ribosyl)imidazole-4-carboxylate + L-Aspartate + ATP => (S)-2-[5-Amino-1-(5-phospho-D-ribosyl)imidazole-4-carboxamido]succinate + ADP + H+ + Phosphate | cytosol | 6.3.2.6 | NP_696278.1 | -

Genes: NP_696947.1, NP_695737.1, NP_695916.1, NP_696300.1, NP_695972.1, NP_695973.1, NP_696051.1, NP_695968.1, NP_695969.1, NP_696384.1, NP_696430.1, NP_695971.1, NP_696277.1, NP_696292.1, NP_696463.1, NP_695504.1, NP_696136.1, NP_696659.1, NP_695299.1, NP_695970.1, NP_695967.1, NP_696294.1, NP_696278.1, NP_696279.1

Subsystem: Purine and Pyrimidine Biosynthesis